AGORA2 Enterococcus faecalis 599: NAD metabolism
Organism: Enterococcus faecalis 599
14 reactions and 18 genes.

- ATP + NAD+ -> ADP + H+ + NADP+ in the cytosol. NAD Kinase (EC 2.7.1.23), encoded by HMPREF1327_RS09445. Rhea 18632; KEGG R00104; MetaNetX MNXR101882.
- dTTP + NAD+ -> dTDP + H+ + NADP+ in the cytosol. NAD kinase (dTTP) (EC 2.7.1.23), encoded by HMPREF1327_RS09445. MetaNetX MNXR94325.
- ATP + H+ + NMN -> NAD+ + Diphosphate in the cytosol. nicotinamide-nucleotide adenylyltransferase (EC 2.7.7.1, 2.7.7.18), encoded by HMPREF1327_RS08330. Rhea 21363; KEGG R00137; MetaNetX MNXR95841.
- ADP + H+ + NMN -> ATP + N-Ribosylnicotinamide in the cytosol. NMN phosphatase (EC 3.1.3.2), encoded by HMPREF1327_RS15525. MetaNetX MNXR4644.
- phosphate + N-Ribosylnicotinamide <-> H+ + Nicotinamide + alpha-D-Ribose 1-phosphate in the cytosol. Purine-Nucleoside Phosphorylase (EC 2.4.2.-, 2.4.2.1), encoded by (HMPREF1327_RS07680 or HMPREF1327_RS07675) or HMPREF1327_RS07680 or (WP_002356181.1 or WP_002356180.1). KEGG R02294; MetaNetX MNXR103048.
- H2O + Nicotinamide -> Nicotinate + Ammonium in the cytosol. nicotinamidase (EC 3.5.1.19), encoded by HMPREF1327_RS15970. MetaNetX MNXR83458.
- H+ + Nicotinate + 5-Phospho-alpha-D-ribose 1-diphosphate -> Nicotinate D-ribonucleotide + Diphosphate in the cytosol. NAPRTase (EC 2.4.2.11), encoded by WP_002356538.1 or HMPREF1327_RS09640. MetaNetX MNXR101910.
- ATP + H+ + Nicotinate D-ribonucleotide -> Deamino-NAD+ + Diphosphate in the cytosol. Nicotinate-Nucleotide Adenylyltransferase (EC 2.7.7.1, 2.7.7.18), encoded by 1134784.3.896_4.peg. Rhea 22863; KEGG R03005; MetaNetX MNXR101978.
- ATP + Deamino-NAD+ + Ammonium -> AMP + H+ + NAD+ + Diphosphate in the cytosol. NAD synthase (nh3) (EC 6.3.1.5, 6.3.5.1), encoded by 1134784.3.1162.peg. Rhea 21191; KEGG R00189; MetaNetX MNXR101897.
- ATP + Deamino-NAD+ + L-glutamine + H2O -> AMP + L-glutamate + H+ + NAD+ + Diphosphate in the cytosol. NAD Synthase (Glutamine-Hydrolysing) (EC 6.3.5.1), encoded by WP_002357271.1. Rhea 24387; KEGG R00257; MetaNetX MNXR97678.
- 5,6-Dimethylbenzimidazole + Nicotinate D-ribonucleotide -> N1-(5-Phospho-alpha-D-ribosyl)-5,6-dimethylbenzimidazole + H+ + Nicotinate in the cytosol. Nicotinate-nucleotide dimethylbenzimidazole phosphoribosyltransferase (EC 2.4.2.21), no gene assigned. MetaNetX MNXR3837.
- H+ + Nicotinate + alpha-D-Ribose 1-phosphate <-> Nicotinate D-ribonucleoside + phosphate in the cytosol. nucleotide phosphatase (EC 2.4.2.1), encoded by (HMPREF1327_RS07675 or HMPREF1327_RS07680) or (WP_002356181.1 or WP_002356180.1). MetaNetX MNXR3856.
- H2O + Nicotinate D-ribonucleotide -> Nicotinate D-ribonucleoside + phosphate in the cytosol. Nicotinate D-Ribonucleotide Phosphohydrolase (EC 3.1.3.-, 3.1.3.5), encoded by WP_002415222.1 or WP_002392521.1 or HMPREF1327_RS07050. Rhea 30938; KEGG R03346; MetaNetX MNXR102027.
- Hydrogen peroxide + H+ + NADH -> 2 H2O + NAD+ in the cytosol. NADH peroxidase, encoded by (WP_002378213.1 or HMPREF1327_RS12910) or (WP_002378213.1 or HMPREF1327_RS12910).

Genes: HMPREF1327_RS09445, 1134784.3.1162.peg, WP_002357271.1, WP_002356538.1, HMPREF1327_RS09640, HMPREF1327_RS08330, HMPREF1327_RS15525, HMPREF1327_RS15970, 1134784.3.896_4.peg, HMPREF1327_RS07675, HMPREF1327_RS07680, WP_002356181.1, WP_002356180.1, WP_002378213.1, HMPREF1327_RS12910, WP_002415222.1, WP_002392521.1, HMPREF1327_RS07050